Legionella pneumophila subsp. pneumophila str. Philadelphia 1 SEED model (ModelSEED/ProjectNotebooks): Threonine and Homoserine Biosynthesis
Organism: Legionella pneumophila subsp. pneumophila str. Philadelphia 1
3 reactions and 3 genes.

1. ATP:L-aspartate 4-phosphotransferase, EC 2.7.2.4
   ATP + L-Aspartate + H+ <=> ADP + 4-Phospho-L-aspartate  (cytosol)
   Genes: peg.646

2. L-Aspartate-4-semialdehyde:NADP+ oxidoreductase (phosphorylating), EC 1.2.1.11
   NADPH + 4-Phospho-L-aspartate => NADP + Phosphate + L-Aspartate4-semialdehyde  (cytosol)
   Genes: peg.1163

3. O-Phospho-L-homoserine phospho-lyase (adding water), EC 4.2.3.1
   H2O + O-Phospho-L-homoserine => Phosphate + H+ + L-Threonine  (cytosol)
   Genes: peg.467